AGORA 1.03 Escherichia coli O157:H7 str. Sakai: Phenylalanine metabolism
Organism: Escherichia coli O157:H7 str. Sakai
25 reactions and 25 genes.

1. 3-hydroxycinnamate hydroxylase, EC 1.14.13.127
   3-hydroxycinnamic acid + H+ + NADH + O2 → 2,3-dihydroxicinnamic acid + H2O + NAD+  (cytosol)
   Genes: 386585.9.peg.497

2. 3-(3-hydroxy-phenyl)propionate hydroxylase, EC 1.14.13.127
   3-(3-hydroxy-phenyl)propionate + H+ + NADH + O2 → 3-(2,3-Dihydroxyphenyl)propanoate + H2O + NAD+  (cytosol)
   Genes: 386585.9.peg.497

3. Cinnamate dioxygenase, EC 1.14.12.19
   trans-Cinnamate + H+ + NADH + O2 → cis-3-(3-carboxyethenyl)-3,5-cyclohexadiene-1,2-diol + NAD+  (cytosol)
   Genes: 386585.9.peg.3556 and 386585.9.peg.3557

4. 2,3-dihydroxycinnamate dehydrogenase, EC 1.3.1.87
   cis-3-(3-carboxyethenyl)-3,5-cyclohexadiene-1,2-diol + NAD+ → 2,3-dihydroxicinnamic acid + H+ + NADH  (cytosol)
   Genes: 386585.9.peg.3559

5. 3-deoxy-D-arabino-heptulosonate 7-phosphate synthetase, EC 2.5.1.54
   D-Erythrose 4-phosphate + H2O + Phosphoenolpyruvate → 2-Dehydro-3-deoxy-D-arabino-heptonate 7-phosphate + phosphate  (cytosol)
   Genes: 386585.9.peg.2525 or 386585.9.peg.3618 or 386585.9.peg.901

6. 3-dehydroquinate synthase, EC 4.2.3.4
   2-Dehydro-3-deoxy-D-arabino-heptonate 7-phosphate → 3-Dehydroquinate + phosphate  (cytosol)
   Genes: 386585.9.peg.4417

7. 3-dehydroquinate dehydratase, irreversible, EC 4.2.1.10
   3-Dehydroquinate → 3-Dehydroshikimate + H2O  (cytosol)
   Genes: 386585.9.peg.2513

8. shikimate dehydrogenase, EC 1.1.1.25, 1.1.1.282
   3-Dehydroshikimate + H+ + NADPH ⇌ NADP+ + Shikimate  (cytosol)
   Genes: 386585.9.peg.2512 or 386585.9.peg.4330

9. shikimate kinase, EC 2.7.1.71
   ATP + Shikimate → ADP + H+ + Shikimate 5-phosphate  (cytosol)
   Genes: 386585.9.peg.4418 or 386585.9.peg.534

10. 3-phosphoshikimate 1-carboxyvinyltransferase, EC 2.5.1.19
   Phosphoenolpyruvate + Shikimate 5-phosphate ⇌ 5-O-(1-Carboxyvinyl)-3-phosphoshikimate + phosphate  (cytosol)
   Genes: 386585.9.peg.1110

11. chorismate synthase, EC 4.2.3.5
   5-O-(1-Carboxyvinyl)-3-phosphoshikimate → chorismate + phosphate  (cytosol)
   Genes: 386585.9.peg.3354

12. chorismate mutase, EC 5.4.99.5
   chorismate → Prephenate  (cytosol)
   Genes: 386585.9.peg.3616 or 386585.9.peg.3617

13. L-arogenate:2-oxoglutarate aminotransferase
   L-Arogenate + Oxaloacetate ⇌ L-aspartate(1-) + Prephenate  (cytosol)
   Genes: 386585.9.peg.1131 or 386585.9.peg.5259

14. prephenate dehydratase, EC 4.2.1.51, 4.2.1.91
   H+ + Prephenate → CO2 + H2O + keto-phenylpyruvate  (cytosol)
   Genes: 386585.9.peg.3616

15. Phenylalanine Transaminase, EC 2.6.1.1, 2.6.1.5, 2.6.1.57
   2-Oxoglutarate + L-phenylalanine ⇌ L-glutamate(1-) + keto-phenylpyruvate  (cytosol)
   Genes: 386585.9.peg.2957

16. 2-hydroxy-6-ketonona-2,4-dienedioic acid hydrolase, EC 3.7.1.14
   H2O + 2-Hydroxy-6-oxonona-2,4-diene-1,9-dioate → H+ + 2-Oxopent-4-enoate + Succinate  (cytosol)
   Genes: 386585.9.peg.499

17. 2-oxopent-4-enoate hydratase, EC 4.2.1.80
   H2O + 2-Oxopent-4-enoate → 4-Hydroxy-2-oxopentanoate  (cytosol)
   Genes: 386585.9.peg.500

18. 4-hydroxy-2-oxopentanoate aldolase, EC 4.1.2, 4.1.2.n4, 4.1.3.39
   4-Hydroxy-2-oxopentanoate → acetaldehyde + pyruvate  (cytosol)
   Genes: 386585.9.peg.502

19. 2-hydroxy-6-ketononotrienedioate hydrolase, EC 3.7.1.14
   H2O + 2-hydroxy-6-ketononatrienedioate → Fumarate + H+ + 2-Oxopent-4-enoate  (cytosol)
   Genes: 386585.9.peg.499

20. Melilotate 3-monooxygenase
   H+ + Melilotate + NADH + O2 → 3-(2,3-Dihydroxyphenyl)propanoate + H2O + NAD+  (cytosol)
   Genes: 386585.9.peg.497

21. Phenylacetate Coenzyme A Ligase, EC 6.2.1.30
   ATP + CoA + phenylacetate → AMP + phenylacetyl-CoA(4-) + Diphosphate  (cytosol)

22. predicted multicomponent oxygenase/reductase subunit for phenylacetic acid degradation
   H2O + O2 + phenylacetyl-CoA(4-) → cis-dihydrodiol derivative of phenylacetyl-CoA  (cytosol)

23. Beta-ketoadipyl-CoA thiolase
   CoA + cis-dihydrodiol derivative of phenylacetyl-CoA + H2O → Acetyl-CoA + 3-hydroxyadipyl-CoA  (cytosol)

24. Phenylpropanoate Dioxygenase, EC 1.14.12.19
   H+ + NADH + O2 + Phenylpropanoate → cis-3-(3-carboxyethyl)-3,5-cyclohexadiene-1,2-diol + NAD+  (cytosol)
   Genes: 386585.9.peg.3556 and 386585.9.peg.3557 and 386585.9.peg.3558 and 386585.9.peg.3560

25. 2,3-dihydroxyphenylpropionate dehydrogenase, EC 1.3.1.87
   cis-3-(3-carboxyethyl)-3,5-cyclohexadiene-1,2-diol + NAD+ → 3-(2,3-Dihydroxyphenyl)propanoate + H+ + NADH  (cytosol)
   Genes: 386585.9.peg.3559